Armatimonadota (hariszaf/metabolic_toy_model): Exchange and demand reactions
Organism: an organism or community that the file does not name
35 reactions.

Boundary reactions, extracellular, both ways: H+; Nitrite; Pb; Cd2+; H2O; L-Glutamate; Na+; Cu2+; L-Leucine; NH3; Phosphate; L-Aspartate; L-Arabinose; K+; Fe2+; Maltose; Mn2+; Co2+; Cl-; Hg2+; Nitrate; Mg; Sulfate; L-Isoleucine; BIOT; L-Valine; fe3; O2; Methanol; CO2; Enterobactin; Fe-enterochlin.
Boundary reactions, cytosol, leaves the system: Biomass; glycogen(n-1); 5'-Deoxyadenosine.